A KEGG organism pathway
Organism: Mycolicibacterium smegmatis INHR1 (Prokaryotes > Bacteria > Actinomycetota > Mycolicibacterium)
The steps and any description are KEGG's general ones. This genome's genes are matched to them by orthology.

## Reaction sequence 1 (genes listed for only part of it)
1. trans-Cinnamate => cis-3-(3-Carboxyethenyl)-3,5-cyclohexadiene-1,2-diol. trans-Cinnamate + Oxygen + NADH + H+ <=> cis-3-(3-Carboxyethenyl)-3,5-cyclohexadiene-1,2-diol + NAD+ (R06783, EC 1.14.12.19). Catalysed by 3-phenylpropionate/trans-cinnamate dioxygenase ferredoxin reductase component: LI99_07295, LI99_17890; 3-phenylpropionate/trans-cinnamate dioxygenase ferredoxin component: LI99_07305.
2. cis-3-(3-Carboxyethenyl)-3,5-cyclohexadiene-1,2-diol => trans-2,3-Dihydroxycinnamate. Reaction R06785. No gene is listed for this step.
3. From the substrate of step 1: trans-Cinnamate => trans-3-Hydroxycinnamate. Reaction R06781. No gene is listed for this step.
4. trans-3-Hydroxycinnamate => trans-2,3-Dihydroxycinnamate. trans-3-Hydroxycinnamate + Oxygen + NADH + H+ <=> trans-2,3-Dihydroxycinnamate + H2O + NAD+ (R06787, EC 1.14.13.127). Catalysed by 3-(3-hydroxy-phenyl)propionate hydroxylase: LI99_24070.
5. trans-2,3-Dihydroxycinnamate => 2-Hydroxy-6-ketononatrienedioate. trans-2,3-Dihydroxycinnamate + Oxygen <=> 2-Hydroxy-6-ketononatrienedioate (R06788, EC 1.13.11.16). Catalysed by 2,3-dihydroxyphenylpropionate 1,2-dioxygenase: mhpB (LI99_24065).
6. 2-Hydroxy-6-ketononatrienedioate => 2-Hydroxy-2,4-pentadienoate. 2-Hydroxy-6-ketononatrienedioate + H2O <=> 2-Hydroxy-2,4-pentadienoate + Fumarate (R06789, EC 3.7.1.14). Catalysed by 2-hydroxy-6-oxonona-2,4-dienedioate hydrolase: LI99_24075.
7. 2-Hydroxy-2,4-pentadienoate => 4-Hydroxy-2-oxopentanoate. 2-Hydroxy-2,4-pentadienoate + H2O <=> 4-Hydroxy-2-oxopentanoate (R02601, EC 4.2.1.80). Catalysed by 2-keto-4-pentenoate hydratase: LI99_29375.
8. 4-Hydroxy-2-oxopentanoate => Acetaldehyde. Acetaldehyde + Pyruvate <=> 4-Hydroxy-2-oxopentanoate (R00750, EC 4.1.3.39). Catalysed by 4-hydroxy 2-oxovalerate aldolase: LI99_20585, LI99_29365.
9. Acetaldehyde <=> Acetyl-CoA. Acetaldehyde + CoA + NAD+ <=> Acetyl-CoA + NADH + H+ (R00228, EC 1.2.1.10). Catalysed by acetaldehyde dehydrogenase: LI99_20580, LI99_29370.

## Further reactions
  2-(1,2-Epoxy-1,2-dihydrophenyl)acetyl-CoA <=> 2-Oxepin-2(3H)-ylideneacetyl-CoA (R09837, EC 5.3.3.18). Catalysed by 2-(1,2-epoxy-1,2-dihydrophenyl)acetyl-CoA isomerase: LI99_11055, LI99_21315.
  3-Oxo-5,6-dehydrosuberyl-CoA => 5-Carboxy-2-pentenoyl-CoA. 3-Oxo-5,6-dehydrosuberyl-CoA + CoA <=> 5-Carboxy-2-pentenoyl-CoA + Acetyl-CoA (R09839, EC 2.3.1.223). Catalysed by 2-(1,2-epoxy-1,2-dihydrophenyl)acetyl-CoA isomerase: LI99_11055, LI99_21315.
  5-Carboxy-2-pentenoyl-CoA => (3S)-3-Hydroxyadipyl-CoA. 5-Carboxy-2-pentenoyl-CoA + H2O <=> (3S)-3-Hydroxyadipyl-CoA (R06942, EC 4.2.1.17). Catalysed by enoyl-CoA hydratase: LI99_05205, LI99_11575, LI99_15615, LI99_23290, LI99_26100.
  (3S)-3-Hydroxyadipyl-CoA => 3-Oxoadipyl-CoA. (3S)-3-Hydroxyadipyl-CoA + NAD+ <=> 3-Oxoadipyl-CoA + NADH + H+ (R06941, EC 1.1.1.157). Catalysed by 3-hydroxybutyryl-CoA dehydrogenase: LI99_04530, LI99_20390, LI99_20415, LI99_20420, LI99_33560.
  3-(2,3-Dihydroxyphenyl)propanoate => 2-Hydroxy-6-oxonona-2,4-diene-1,9-dioate. 3-(2,3-Dihydroxyphenyl)propanoate + Oxygen <=> 2-Hydroxy-6-oxonona-2,4-diene-1,9-dioate (R04376, EC 1.13.11.16). Catalysed by 2,3-dihydroxyphenylpropionate 1,2-dioxygenase: mhpB.
  2-Hydroxy-6-oxonona-2,4-diene-1,9-dioate => Succinate + 2-Hydroxy-2,4-pentadienoate. 2-Hydroxy-2,4-pentadienoate + Succinate <=> 2-Hydroxy-6-oxonona-2,4-diene-1,9-dioate + H2O (R02603, EC 3.7.1.14). Catalysed by 2-hydroxy-6-oxonona-2,4-dienedioate hydrolase: LI99_24075.
  3-(3-Hydroxyphenyl)propanoic acid => 3-(2,3-Dihydroxyphenyl)propanoate. 3-(3-Hydroxyphenyl)propanoic acid + Oxygen + NADH + H+ <=> 3-(2,3-Dihydroxyphenyl)propanoate + H2O + NAD+ (R06786, EC 1.14.13.127). Catalysed by 3-(3-hydroxy-phenyl)propionate hydroxylase: LI99_24070.
  Phenylpropanoate => cis-3-(Carboxy-ethyl)-3,5-cyclo-hexadiene-1,2-diol. Phenylpropanoate + Oxygen + NADH + H+ <=> cis-3-(Carboxy-ethyl)-3,5-cyclo-hexadiene-1,2-diol + NAD+ (R06782, EC 1.14.12.19). Catalysed by 3-phenylpropionate/trans-cinnamate dioxygenase ferredoxin reductase component: LI99_07295, LI99_17890; 3-phenylpropionate/trans-cinnamate dioxygenase ferredoxin component: LI99_07305.
  Phenylpyruvate <=> L-Phenylalanine. L-Phenylalanine + 2-Oxoglutarate <=> Phenylpyruvate + L-Glutamate (R00694, EC 2.6.1.9). Catalysed by histidinol-phosphate aminotransferase: LI99_07450, LI99_15945, LI99_31405.
  D-Phenylalanine => Phenylpyruvate. D-Phenylalanine + H2O + Quinone <=> Phenylpyruvate + Ammonia + Hydroquinone (R01374, EC 1.4.5.1). Catalysed by D-amino-acid dehydrogenase: LI99_05610, LI99_31105.
  2-Phenylacetamide => Phenylacetic acid. 2-Phenylacetamide + H2O <=> Phenylacetic acid + Ammonia (R02540, EC 3.5.1.4). Catalysed by amidase: LI99_02400, LI99_12550, LI99_17445, LI99_19725, LI99_22230, LI99_32985.
  L-Phenylalanine => 2-Phenylacetamide. L-Phenylalanine + Oxygen <=> 2-Phenylacetamide + CO2 (R00698, EC 1.11.1.21). Catalysed by catalase-peroxidase: LI99_17225, LI99_18530, LI99_31560.
  Phenethylamine <=> Phenylacetaldehyde. Phenethylamine + Oxygen + H2O <=> Phenylacetaldehyde + Ammonia + Hydrogen peroxide (R02613, EC 1.4.3.21, 1.4.3.4). Catalysed by monoamine oxidase: LI99_10150; primary-amine oxidase: tynA (LI99_12575), LI99_19115.
  Phenylethyl alcohol <=> Phenylacetaldehyde. Phenylethyl alcohol + NAD+ <=> Phenylacetaldehyde + NADH + H+ (R02611, EC 1.1.1.90). Catalysed by aryl-alcohol dehydrogenase: LI99_10140, LI99_20055.

## Other genes on the map
  LI99_33475: enoyl-CoA hydratase

Name of this pathway: Phenylalanine metabolism - Mycolicibacterium smegmatis INHR1
KEGG pathway msn00360
Class: Metabolism > Amino acid metabolism

## Modules complete in this genome
  Trans-cinnamate degradation, trans-cinnamate => acetyl-CoA (M00545)
